Cardiolipin Biosynthesis CL(a-13:0/a-15:0/i-17:0/i-12:0)[rac] (SMP0360693)

Organism: Homo sapiens
Category: Metabolite Pathway / Metabolic

Description
Cardiolipin (CL) is an important component of the inner mitochondrial membrane where it constitutes about 20% of the total lipid composition. It is essential for the optimal function of numerous enzymes that are involved in mitochondrial energy metabolism (Wikipedia). Cardiolipin biosynthesis occurs mainly in the mitochondria, but there also exists an alternative synthesis route for CDP-diacylglycerol that takes place in the endoplasmic reticulum. This second route may supplement this pathway. All membrane-localized enzymes are coloured dark green in the image. First, dihydroxyacetone phosphate (or glycerone phosphate) from glycolysis is used by the cytosolic enzyme glycerol-3-phosphate dehydrogenase [NAD(+)] to synthesize sn-glycerol 3-phosphate. Second, the mitochondrial outer membrane enzyme glycerol-3-phosphate acyltransferase esterifies an acyl-group to the sn-1 position of sn-glycerol 3-phosphate to form 1-acyl-sn-glycerol 3-phosphate (lysophosphatidic acid or LPA). Third, the enzyme 1-acyl-sn-glycerol-3-phosphate acyltransferase converts LPA into phosphatidic acid (PA or 1,2-diacyl-sn-glycerol 3-phosphate) by esterifying an acyl-group to the sn-2 position of the glycerol backbone. PA is then transferred to the inner mitochondrial membrane to continue cardiolipin synthesis. Fourth, magnesium-dependent phosphatidate cytidylyltransferase catalyzes the conversion of PA into CDP-diacylglycerol. Fifth, CDP-diacylglycerol--glycerol-3-phosphate 3-phosphatidyltransferase synthesizes phosphatidylglycerophosphate (PGP). Sixth, phosphatidylglycerophosphatase and protein-tyrosine phosphatase dephosphorylates PGP to form phosphatidylglycerol (PG). Last, cardiolipin synthase catalyzes the synthesis of cardiolipin by transferring a phosphatidyl group from a second CDP-diacylglycerol to PG. It requires a divalent metal cation cofactor.

Proteins
Glycerol-3-phosphate dehydrogenase [NAD(+)], cytoplasmic (GPD1, P21695); 1-Acyl-sn-glycerol-3-phosphate acyltransferase epsilon (AGPAT5, Q9NUQ2); Phosphatidate cytidylyltransferase 2 (CDS2, O95674); CDP-diacylglycerol--glycerol-3-phosphate 3-phosphatidyltransferase, mitochondrial (PGS1, Q32NB8); Phosphatidylglycerophosphatase and protein-tyrosine phosphatase 1 (PTPMT1, Q8WUK0); Cardiolipin synthase (CRLS1, Q9UJA2); Glycerol-3-phosphate acyltransferase

Genes in the diagram
GPAM

Metabolites
Anteisopentadecanoyl-CoA; Anteisotridecanoyl-CoA; CDP-DG(a-13:0/a-15:0); CDP-DG(i-17:0/i-12:0); Coenzyme A; Cytidine monophosphate; Cytidine triphosphate; Dihydroxyacetone phosphate; Glycerol 3-phosphate; Hydrogen Ion; LysoPA(a-13:0/0:0); NAD; NADH; PA(a-13:0/a-15:0); PG(16:0/16:0); PGP(a-13:0/a-15:0); Phosphate; Pyrophosphate; Water

Reactions among these elements
1. Dihydroxyacetone phosphate + NADH => Glycerol 3-phosphate + NAD; enzyme: Glycerol-3-phosphate dehydrogenase [NAD(+)], cytoplasmic (GPD1)
2. Anteisotridecanoyl-CoA + Glycerol 3-phosphate => Coenzyme A + LysoPA(a-13:0/0:0); enzyme: Glycerol-3-phosphate acyltransferase (GPAM)
3. LysoPA(a-13:0/0:0) + Anteisopentadecanoyl-CoA => PA(a-13:0/a-15:0) + Coenzyme A; enzyme: 1-Acyl-sn-glycerol-3-phosphate acyltransferase epsilon (AGPAT5)
4. Cytidine triphosphate + PA(a-13:0/a-15:0) => Pyrophosphate + CDP-DG(a-13:0/a-15:0); enzyme: Phosphatidate cytidylyltransferase 2 (CDS2)
5. CDP-DG(a-13:0/a-15:0) + Glycerol 3-phosphate => PGP(a-13:0/a-15:0) + Cytidine monophosphate; enzyme: CDP-diacylglycerol--glycerol-3-phosphate 3-phosphatidyltransferase, mitochondrial (PGS1)

References
PMID 16678169, PMID 21173190, PMID 22409430, PMID 16460752, PMID 24549054, PMID 7772607, PMID 14702039, PMID 17974005